AGORA2 Escherichia coli MS 84 1: Nucleotide interconversion
Organism: Escherichia coli MS 84 1
85 reactions and 71 genes.

1. 2,3-Cyclic UMP 3-nucleotidohydrolase (23PDE2), EC 3.1.4.16
   2,3-cyclic UMP(1-) + Water => 3-UMP(2-) + proton  (cytosol)
   Genes: HMPREF9536_RS07670
   MetaNetX MNXR34

2. 2,3-Cyclic CMP 3-nucleotidohydrolase (23PDE4), EC 3.1.4.16
   2,3-Cyclic CMP + Water => 3-cmp + proton  (cytosol)
   Genes: HMPREF9536_RS07670
   MetaNetX MNXR35

3. 2,3-Cyclic AMP 3-nucleotidohydrolase (23PDE7), EC 3.1.4.16
   2,3-Cyclic AMP + Water => 3-AMP(2-) + proton  (cytosol)
   Genes: HMPREF9536_RS07670
   MetaNetX MNXR36

4. 2,3-Cyclic GMP 3-nucleotidohydrolase (23PDE9), EC 3.1.4.16
   2,3-Cyclic GMP + Water => 3-GMP + proton  (cytosol)
   Genes: HMPREF9536_RS07670
   MetaNetX MNXR37

5. Adenylate Kinase (ADK1), EC 2.7.4.3
   AMP + ATP <=> 2 ADP  (cytosol)
   Genes: 749533.3.1319_17.peg
   Rhea 12976; KEGG R00127; MetaNetX MNXR95450

6. adenylate kinase (Inorganic triphosphate) (ADK2), EC 2.7.4.3
   AMP + triphosphate(5-) <=> ADP + Diphosphate  (cytosol)
   Genes: HMPREF9536_RS18860 or WP_001220233.1
   MetaNetX MNXR480

7. Adentylate Kinase (GTP) (ADK3), EC 2.7.4.10, 2.7.4.4
   AMP + GTP <=> ADP + GDP  (cytosol)
   Genes: 749533.3.1319_17.peg
   MetaNetX MNXR95452

8. Adenylate Cyclase (ADNCYC), EC 4.6.1.1
   ATP => 3,5-cyclic AMP(1-) + Diphosphate  (cytosol)
   Genes: (WP_000281680.1 or HMPREF9536_RS15535 or HMPREF9536_RS08725) or (WP_000281680.1 or HMPREF9536_RS08725 or HMPREF9536_RS15535)
   Rhea 15392; KEGG R00089; MetaNetX MNXR95444

9. 3, 5-Cyclic-Nucleotide Phosphodiesterase (PDE1), EC 3.1.4.17, 3.1.4.53
   3,5-cyclic AMP(1-) + Water => AMP + proton  (cytosol)
   Genes: HMPREF9536_RS08630
   Rhea 25280; KEGG R00191; MetaNetX MNXR95886

10. ADPribose Diphosphatase (ADPRDP), EC 3.6.1.13
   ADPribose + Water => AMP + 2 proton + alpha-D-Ribose 5-phosphate  (cytosol)
   Genes: HMPREF9536_RS08640
   MetaNetX MNXR95480

11. AMP nucleosidase (AMPN), EC 3.2.2.4
   AMP + Water => Adenine + alpha-D-Ribose 5-phosphate  (cytosol)
   Genes: WP_001060244.1 or HMPREF9536_RS24150
   MetaNetX MNXR68363

12. adenine deaminase (ADD), EC 3.5.4.2
   Adenine + Water + proton => Hypoxanthine + Ammonium  (cytosol)
   Genes: WP_001323705.1 or HMPREF9536_RS19680
   Rhea 23691; KEGG R01244; MetaNetX MNXR95443

13. hypoxanthine dehydrogenase (HXAND), EC 1.17.1.4
   Water + Hypoxanthine + Nicotinamide adenine dinucleotide => proton + Nicotinamide adenine dinucleotide - reduced + Xanthine  (cytosol)
   Genes: HMPREF9536_RS24245 or HMPREF9536_RS05530 or HMPREF9536_RS05535 or HMPREF9536_RS05540
   Rhea 24673; KEGG R01768; MetaNetX MNXR100747

14. Purine-Nucleoside Phosphorylase (Xanthosine) (PUNP7), EC 2.4.2.-, 2.4.2.1
   hydrogenphosphate + xanthosine <=> alpha-D-Ribose 1-phosphate + Xanthine  (cytosol)
   Genes: HMPREF9536_RS10360 or HMPREF9536_RS19385 or (WP_000224877.1 or WP_000084573.1)
   Rhea 27641; KEGG R02297; MetaNetX MNXR103349

15. Purine-Nucleoside Phosphorylase (Adenosine) (PUNP1), EC 2.4.2.1
   Adenosine + hydrogenphosphate <=> Adenine + alpha-D-Ribose 1-phosphate  (cytosol)
   Genes: HMPREF9536_RS10360 or HMPREF9536_RS19385 or (WP_000224877.1 or WP_000084573.1)
   Rhea 27645; KEGG R01561; MetaNetX MNXR103343

16. Ap4A hydrolase (AP4AH), EC 3.6.1.41
   P(1),P(4)-bis(5-adenosyl) tetraphosphate(4-) + Water => 2 ADP + 2 proton  (cytosol)
   Genes: HMPREF9536_RS10040
   MetaNetX MNXR734

17. 3, 5-Bisphosphate Nucleotidase (BPNT), EC 3.1.3.7, 3.1.3.97
   Water + adenosine 3,5-bismonophosphate(4-) => AMP + hydrogenphosphate  (cytosol)
   Genes: HMPREF9536_RS07665
   Rhea 10043; KEGG R00188; MetaNetX MNXR96321

18. 3,5-Cyclic-nucleotide 5-nucleotidohydrolase (CNNH)
   3,5-Cyclic nucleotide + Water <=> Nucleoside 5-phosphate  (cytosol)
   Genes: HMPREF9536_RS08630

19. ATPcytidine 5-Phosphotransferase (CYTDK1), EC 2.7.1.213, 2.7.1.48
   ATP + Cytidine => ADP + CMP + proton  (cytosol)
   Genes: HMPREF9536_RS22785 or WP_001295424.1 or (WP_000808376.1 or HMPREF9536_RS05150)
   Rhea 24677; KEGG R00513; MetaNetX MNXR97041

20. cytidine kinase (GTP) (CYTDK2), EC 2.7.1.213, 2.7.1.48
   Cytidine + GTP => CMP + GDP + proton  (cytosol)
   Genes: HMPREF9536_RS22785 or WP_001295424.1 or (HMPREF9536_RS05150 or WP_000808376.1)
   Rhea 28165; KEGG R00517; MetaNetX MNXR97042

21. Cytidylate Kinase (CMP) (CYTK1), EC 2.7.4.14, 2.7.4.25
   ATP + CMP <=> ADP + CDP  (cytosol)
   Genes: WP_000125016.1 or HMPREF9536_RS20275
   Rhea 11603; KEGG R00512; MetaNetX MNXR97047

22. adenylate kinase (CTP) (ADK5)
   AMP + CTP <=> ADP + CDP  (cytosol)
   Genes: 749533.3.1319_17.peg

23. Nucleoside-Diphosphate Kinase (ATP:CDP) (NDPK3), EC 2.7.4.6
   ATP + CDP <=> ADP + CTP  (cytosol)
   Genes: HMPREF9536_RS14570 or WP_000963837.1
   Rhea 25240; KEGG R00570; MetaNetX MNXR101936

24. dCTP deaminase (DCTPD2), EC 3.5.4.13
   CTP + Water + proton => Ammonium + UTP  (cytosol)
   Genes: HMPREF9536_RS22780
   MetaNetX MNXR82167

25. CTP Synthase (NH3) (CTPS1), EC 6.3.4.2
   ATP + Ammonium + UTP => ADP + CTP + 2 proton + hydrogenphosphate  (cytosol)
   Genes: HMPREF9536_RS05040 or (HMPREF9536_RS14355 or WP_000207683.1)
   Rhea 16600; KEGG R00571; MetaNetX MNXR96944

26. ribonucleoside-triphosphate reductase (CTP) (RNTR3), EC 1.17.4.2
   CTP + Reduced thioredoxin => dCTP + Water + Oxidized thioredoxin  (cytosol)
   Genes: HMPREF9536_RS07565
   KEGG R02022; MetaNetX MNXR104076

27. adenylate kinase (dCTP) (ADK8)
   AMP + dCTP <=> ADP + dCDP  (cytosol)
   Genes: 749533.3.1319_17.peg

28. Cytidylate Kinase (dCMP) (CYTK2), EC 2.7.4.13, 2.7.4.14, 2.7.4.25
   ATP + dCMP <=> ADP + dCDP  (cytosol)
   Genes: WP_000125016.1 or HMPREF9536_RS20275
   Rhea 25097; KEGG R01665; MetaNetX MNXR97053

29. Nucleoside-Diphosphate Kinase (ATP:dCDP) (NDPK7), EC 2.7.4.6
   ATP + dCDP <=> ADP + dCTP  (cytosol)
   Genes: HMPREF9536_RS14570 or WP_000963837.1
   Rhea 27681; KEGG R02326; MetaNetX MNXR101939

30. dCTP deaminase (DCTPD), EC 3.5.4.13
   dCTP + Water + proton => dUTP + Ammonium  (cytosol)
   Genes: HMPREF9536_RS22780
   Rhea 22683; KEGG R02325; MetaNetX MNXR97201

31. adenylate kinase (dUTP) (ADK11)
   AMP + dUTP <=> ADP + dUDP  (cytosol)
   Genes: 749533.3.1319_17.peg

32. Nucleoside-Diphosphate Kinase (ATP:dUDP) (NDPK6), EC 2.7.4.6
   ATP + dUDP <=> ADP + dUTP  (cytosol)
   Genes: HMPREF9536_RS14570 or WP_000963837.1
   Rhea 28585; KEGG R02331; MetaNetX MNXR101938

33. ATP:dUMP Phosphotransferase (URIDK3), EC 3.2.1.18
   ATP + dUMP <=> ADP + dUDP  (cytosol)
   Genes: HMPREF9536_RS00875 or HMPREF9536_RS06250 or WP_001295237.1
   MetaNetX MNXR70065

34. UTPcytidine 5-phosphotransferase (CYTDK4), EC 2.7.1.48
   Cytidine + UTP => CMP + proton + UDP  (cytosol)
   Genes: HMPREF9536_RS22785 or WP_001295424.1 or (HMPREF9536_RS05150 or WP_000808376.1)
   MetaNetX MNXR73672

35. Nucleoside-Diphosphate Kinase (ATP:UDP) (NDPK2), EC 2.7.4.6
   ATP + UDP <=> ADP + UTP  (cytosol)
   Genes: 749533.3.2266_16.peg
   Rhea 25101; KEGG R00156; MetaNetX MNXR101935

36. ribonucleoside-triphosphate reductase (UTP) (RNTR4), EC 1.17.4.2
   Reduced thioredoxin + UTP => dUTP + Water + Oxidized thioredoxin  (cytosol)
   Genes: HMPREF9536_RS07565
   KEGG R02023; MetaNetX MNXR104079

37. Uridine triphosphate:AMP phosphotransferase (UTPATPT), EC 2.7.4.10
   AMP + UTP <=> ADP + UDP  (cytosol)
   Genes: 749533.3.1319_17.peg
   MetaNetX MNXR73615

38. Ribonucleoside-Diphosphate Reductase (CDP) (RNDR3), EC 1.17.4.1
   CDP + Reduced thioredoxin => dCDP + Water + Oxidized thioredoxin  (cytosol)
   Genes: HMPREF9536_RS17260 or (HMPREF9536_RS04480 and HMPREF9536_RS04475 and HMPREF9536_RS04485) or HMPREF9536_RS17265
   KEGG R02024; MetaNetX MNXR104064

39. Deoxyguanylate Kinase (dGMP:ATP) (DGK1), EC 2.7.4.12, 2.7.4.13, 2.7.4.8
   ATP + dGMP <=> ADP + dGDP  (cytosol)
   Genes: (HMPREF9536_RS06250 or WP_001295237.1 or HMPREF9536_RS00875) or (HMPREF9536_RS00875 or HMPREF9536_RS06250 or WP_001295237.1)
   Rhea 12700; KEGG R02090; MetaNetX MNXR97320

40. adenylate kinase (dGTP) (ADK9)
   AMP + dGTP <=> ADP + dGDP  (cytosol)
   Genes: 749533.3.1319_17.peg

41. Nucleoside-Diphosphate Kinase (ATP:dGDP) (NDPK5), EC 2.7.4.6
   ATP + dGDP <=> ADP + dGTP  (cytosol)
   Genes: HMPREF9536_RS14570 or WP_000963837.1
   Rhea 27693; KEGG R01857; MetaNetX MNXR96118

42. Deoxyuridine Kinase (ATP:Deoxyuridine) (DURIK1), EC 2.7.1.145, 2.7.1.21
   ATP + Deoxyuridine => ADP + dUMP + proton  (cytosol)
   Genes: (HMPREF9536_RS15110 or WP_000068067.1) or WP_001173673.1
   Rhea 28209; KEGG R02099; MetaNetX MNXR97817

43. Thymidylate Synthase (TMDS), EC 2.1.1.45
   dUMP + 5,10-Methylenetetrahydrofolate => 7,8-Dihydrofolate + dTMP  (cytosol)
   Genes: 749533.3.4076_20.peg
   KEGG R02101; MetaNetX MNXR104889

44. DTMP Kinase (DTMPK), EC 2.7.4.12, 2.7.4.13, 2.7.4.9
   ATP + dTMP => ADP + dTDP  (cytosol)
   Genes: HMPREF9536_RS21990 or WP_001257000.1
   Rhea 13520; KEGG R02094; MetaNetX MNXR97804

45. adenylate kinase (dTTP) (ADK10)
   AMP + dTTP <=> ADP + dTDP  (cytosol)
   Genes: 749533.3.1319_17.peg

46. Nucleoside-Diphosphate Kinase (ATP:dTDP) (NDPK4), EC 2.7.4.6
   ATP + dTDP <=> ADP + dTTP  (cytosol)
   Genes: HMPREF9536_RS14570 or WP_000963837.1
   Rhea 27685; KEGG R02093; MetaNetX MNXR101937

47. Deoxyuridine Phosphorylase (DURIPP), EC 2.4.2.1, 2.4.2.2, 2.4.2.3, 2.4.2.4
   Deoxyuridine + hydrogenphosphate <=> 2-Deoxy-D-ribose 1-phosphate + uracil  (cytosol)
   Genes: HMPREF9536_RS10360 or (WP_000224877.1 or WP_000084573.1)
   Rhea 22827; KEGG R02484; MetaNetX MNXR97818

48. guanosine-5-triphosphate,3-diphosphate diphosphatase (GTPDPDP), EC 3.6.1.40
   Guanosine 3-diphosphate 5-triphosphate + Water => proton + hydrogenphosphate + Guanosine 3,5-bis(diphosphate)  (cytosol)
   Genes: WP_001384924.1 or HMPREF9536_RS15670
   MetaNetX MNXR69191

49. guanosine-3,5-bis(diphosphate) 3-diphosphatase (PPGPPDP), EC 3.1.7.2
   Water + Guanosine 3,5-bis(diphosphate) => GDP + Diphosphate  (cytosol)
   Genes: HMPREF9536_RS05060 or HMPREF9536_RS00865
   MetaNetX MNXR69771

50. Inosine hydrolase (INSH), EC 3.2.2.8
   Water + Inosine => Hypoxanthine + D-ribose  (cytosol)
   Genes: HMPREF9536_RS23220 or HMPREF9536_RS10140
   MetaNetX MNXR69281

51. Nucleoside-Diphosphate Kinase (ATP:GDP) (NDPK1), EC 2.7.4.6
   ATP + GDP <=> ADP + GTP  (cytosol)
   Genes: HMPREF9536_RS14570 or WP_000963837.1
   Rhea 27689; KEGG R00330; MetaNetX MNXR96119

52. Nucleoside-Diphosphate Kinase (ATP:DIDP) (NDPK10), EC 2.7.4.6
   ATP + dIDP <=> ADP + dITP(4-)  (cytosol)
   Genes: WP_000963837.1
   Rhea 30942; KEGG R03530; MetaNetX MNXR101934

53. ATP:nucleoside-phosphate phosphotransferase (NPPH)
   ATP + Nucleoside phosphate <=> ADP + Nucleoside diphosphate  (cytosol)
   Genes: HMPREF9536_RS00875 or HMPREF9536_RS06250 or WP_001295237.1

54. 5-Nucleotidase (dAMP) (NTD6), EC 3.1.3.5, 3.1.3.89
   dAMP(2-) + Water => 2-deoxyadenosine + hydrogenphosphate  (cytosol)
   Genes: HMPREF9536_RS18890
   Rhea 29374; KEGG R02088; MetaNetX MNXR102036

55. Deoxyadenosine Deaminase (DADA), EC 3.5.4.4
   2-deoxyadenosine + Water + proton => Deoxyinosine + Ammonium  (cytosol)
   Genes: HMPREF9536_RS0126700 or WP_000567478.1
   Rhea 28193; KEGG R02556; MetaNetX MNXR97076

56. 5-Nucleotidase (AMP) (NTD7), EC 3.1.3.5
   AMP + Water => Adenosine + hydrogenphosphate  (cytosol)
   Genes: HMPREF9536_RS18890
   Rhea 29378; KEGG R00183; MetaNetX MNXR102037

57. Adenosine Kinase (ADNK1), EC 2.7.1.20, 2.7.1.74
   Adenosine + ATP => ADP + AMP + proton  (cytosol)
   Genes: HMPREF9536_RS09795 or WP_001269520.1
   Rhea 20827; KEGG R00185; MetaNetX MNXR95456

58. 5-Nucleotidase (dGMP) (NTD8), EC 3.1.3.5, 3.1.3.89
   dGMP + Water => Deoxyguanosine + hydrogenphosphate  (cytosol)
   Genes: HMPREF9536_RS18890
   Rhea 29382; KEGG R01968; MetaNetX MNXR102038

59. 3, 5-Cyclic-Nucleotide Phosphodiesterase (PDE4), EC 3.1.4.17, 3.1.4.35
   3,5-cyclic GMP(1-) + Water => GMP + proton  (cytosol)
   Genes: HMPREF9536_RS08630
   Rhea 16960; KEGG R01234; MetaNetX MNXR100078

60. Guanylate Kinase (GMP:ATP) (GK1), EC 2.7.4.8
   ATP + GMP <=> ADP + GDP  (cytosol)
   Genes: (WP_001295237.1 or HMPREF9536_RS06250 or HMPREF9536_RS00875) or (HMPREF9536_RS00875 or WP_001295237.1 or HMPREF9536_RS06250)
   Rhea 20783; KEGG R00332; MetaNetX MNXR100144

61. guanylate kinase (GMPdATP) (GK2), EC 2.7.4.8
   dATP + GMP <=> dADP + GDP  (cytosol)
   Genes: HMPREF9536_RS06250 or WP_001295237.1 or HMPREF9536_RS00875
   MetaNetX MNXR69139

62. adenylate kinase (dATP) (ADK7)
   AMP + dATP <=> ADP + dADP  (cytosol)
   Genes: 749533.3.1319_17.peg

63. Nucleoside-Diphosphate Kinase (ATP:dADP) (NDPK8), EC 2.7.4.6
   ATP + dADP <=> ADP + dATP  (cytosol)
   Genes: HMPREF9536_RS14570 or WP_000963837.1
   Rhea 27677; KEGG R01137; MetaNetX MNXR101940

64. ATP:AMP Phosphotransferase Ec:2.7.4.11 (r0345)
   ATP + dAMP(2-) <=> ADP + dADP  (cytosol)
   Genes: WP_001220233.1 or HMPREF9536_RS18860
   MetaNetX MNXR68634

65. GMP Reductase (GMPR), EC 1.7.1.7
   GMP + 2 proton + Nicotinamide adenine dinucleotide phosphate - reduced => IMP + Nicotinamide adenine dinucleotide phosphate + Ammonium  (cytosol)
   Genes: 749533.3.3392.peg
   Rhea 17188; KEGG R01134; MetaNetX MNXR100382

66. Adenylosuccinate Synthase (ADSS), EC 6.3.4.4
   L-aspartate + GTP + IMP => N6-(1,2-Dicarboxyethyl)-AMP + GDP + 2 proton + hydrogenphosphate  (cytosol)
   Genes: 749533.3.3796.peg
   Rhea 15756; KEGG R01135; MetaNetX MNXR95495

67. IMP Dehydrogenase (IMPD), EC 1.1.1.205
   Water + IMP + Nicotinamide adenine dinucleotide => proton + Nicotinamide adenine dinucleotide - reduced + Xanthosine 5-phosphate  (cytosol)
   Genes: 749533.3.1582_19.peg
   Rhea 11711; KEGG R01130; MetaNetX MNXR100830

68. GMP Synthase (GMPS2), EC 6.3.5.2
   ATP + L-glutamine + Water + Xanthosine 5-phosphate => AMP + L-glutamate + GMP + 2 proton + Diphosphate  (cytosol)
   Genes: 749533.3.1583_17.peg
   Rhea 11683; KEGG R01231; MetaNetX MNXR100384

69. 5-Nucleotidase (GMP) (NTD9), EC 3.1.3.5
   GMP + Water => Guanosine + hydrogenphosphate  (cytosol)
   Genes: HMPREF9536_RS18890
   Rhea 27717; KEGG R01227; MetaNetX MNXR100381

70. Guanosine ribohydrolase (GNNUC), EC 3.2.2.1
   Guanosine + Water => Guanine + D-ribose  (cytosol)
   Genes: HMPREF9536_RS23220 or HMPREF9536_RS10140
   MetaNetX MNXR69180

71. guanosine kinase (GSNK), EC 2.7.1.73
   ATP + Guanosine => ADP + GMP + proton  (cytosol)
   Genes: HMPREF9536_RS18875
   MetaNetX MNXR2817

72. Guanosine Aminohydrolase (r1384), EC 3.5.4.15
   Guanosine + Water + proton <=> Ammonium + xanthosine  (cytosol)
   Genes: HMPREF9536_RS16140
   KEGG R02145; MetaNetX MNXR105466

73. Xanthosine hydrolase (XTSNH), EC 3.2.2.8
   Water + xanthosine => D-ribose + Xanthine  (cytosol)
   Genes: HMPREF9536_RS10140 or HMPREF9536_RS23220
   MetaNetX MNXR70077

74. 5-Nucleotidase (XMP) (NTD10), EC 3.1.3.5
   Water + Xanthosine 5-phosphate => hydrogenphosphate + xanthosine  (cytosol)
   Genes: HMPREF9536_RS18890
   Rhea 28533; KEGG R02719; MetaNetX MNXR102029

75. Ribonucleoside-Diphosphate Reductase (ADP) (RNDR1), EC 1.17.4.1
   ADP + Reduced thioredoxin => dADP + Water + Oxidized thioredoxin  (cytosol)
   Genes: HMPREF9536_RS17260 or (HMPREF9536_RS04485 and HMPREF9536_RS04475 and HMPREF9536_RS04480) or HMPREF9536_RS17265
   KEGG R02017; MetaNetX MNXR104060

76. Ribonucleoside-Diphosphate Reductase (GDP) (RNDR2), EC 1.17.4.1
   GDP + Reduced thioredoxin => dGDP + Water + Oxidized thioredoxin  (cytosol)
   Genes: HMPREF9536_RS17260 or (HMPREF9536_RS04480 and HMPREF9536_RS04485 and HMPREF9536_RS04475) or HMPREF9536_RS17265
   KEGG R02019; MetaNetX MNXR104062

77. Ribonucleoside-Diphosphate Reductase (UDP) (RNDR4), EC 1.17.4.1
   Reduced thioredoxin + UDP => dUDP + Water + Oxidized thioredoxin  (cytosol)
   Genes: HMPREF9536_RS17260 or (HMPREF9536_RS04475 and HMPREF9536_RS04485 and HMPREF9536_RS04480) or HMPREF9536_RS17265
   KEGG R02018; MetaNetX MNXR104066

78. ribonucleoside-triphosphate reductase (ATP) (RNTR1), EC 1.17.4.2
   ATP + Reduced thioredoxin => dATP + Water + Oxidized thioredoxin  (cytosol)
   Genes: HMPREF9536_RS07565
   KEGG R02014; MetaNetX MNXR104070

79. ribonucleoside-triphosphate reductase (GTP) (RNTR2), EC 1.17.4.2
   GTP + Reduced thioredoxin => dGTP + Water + Oxidized thioredoxin  (cytosol)
   Genes: HMPREF9536_RS07565
   KEGG R02020; MetaNetX MNXR104073

80. Sulfate Adenylyltransferase (SADT), EC 2.7.7.4
   ATP + proton + sulfate => 5-adenylyl sulfate(2-) + Diphosphate  (cytosol)
   Genes: 749533.3.4164_10.peg or 749533.3.4165_9.peg
   KEGG R00529; MetaNetX MNXR104240

81. Adenylyl-Sulfate Kinase (ADSK), EC 2.7.1.25
   5-adenylyl sulfate(2-) + ATP => ADP + proton + Phosphoadenosine phosphosulfate  (cytosol)
   Genes: 749533.3.4166.peg
   Rhea 24155; KEGG R00509; MetaNetX MNXR95159

82. Thymidine Kinase (ATP:Thymidine) (TMDK1), EC 2.7.1.145, 2.7.1.21
   ATP + Thymidine => ADP + dTMP + proton  (cytosol)
   Genes: (WP_000068067.1 or HMPREF9536_RS15110) or WP_001173673.1
   KEGG R01567; MetaNetX MNXR104885

83. UMP Kinase (UMPK), EC 2.7.4.14, 2.7.4.22, 2.7.4.4
   ATP + UMP <=> ADP + UDP  (cytosol)
   Genes: (HMPREF9536_RS18860 or WP_001220233.1) or (HMPREF9536_RS06250 or WP_001295237.1 or HMPREF9536_RS00875)
   KEGG R00158; MetaNetX MNXR105118

84. ITPcytidine 5-phosphotransferase (CYTDK3), EC 2.7.4.14
   Cytidine + ITP(3-) => CMP + proton + IDP(3-)  (cytosol)
   Genes: (WP_000125016.1 or HMPREF9536_RS20275) or (HMPREF9536_RS05150 or WP_000808376.1)
   MetaNetX MNXR73711

85. Nucleoside-Diphosphate Kinase (ATP:IDP) (NDPK9), EC 2.7.4.6
   ATP + IDP(3-) <=> ADP + ITP(3-)  (cytosol)
   Genes: HMPREF9536_RS14570 or WP_000963837.1
   Rhea 30350; KEGG R00722; MetaNetX MNXR101941